GCA_000020225.1 (dienerlab/2026_strain_course): stearate biosynthesis II (bacteria and plants)
Organism: an organism or community that the file does not name
114 reactions and 8 genes.

- ATP + CoA + Butyrate => PPi + H+ + AMP + Butyryl-CoA in the cytosol. Butanoate:CoA ligase (AMP-forming) (EC 6.2.1.2, 6.2.1.3), no gene assigned. KEGG R01176; MetaNetX MNXR106852.
- ATP + CoA + Palmitate => PPi + H+ + AMP + Palmitoyl-CoA in the cytosol. Palmitate:CoA ligase (AMP-forming) (EC 6.2.1.2, 6.2.1.3), no gene assigned. KEGG R01280; MetaNetX MNXR99153.
- ATP + CoA + fa1 => PPi + AMP + fa1coa in the cytosol. FACOAL140(ISO) (EC 6.2.1.2, 6.2.1.3), no gene assigned.
- ATP + CoA + fa4 => PPi + AMP + fa4coa in the cytosol. FACOAL150(anteiso) (EC 6.2.1.2, 6.2.1.3), no gene assigned.
- ATP + CoA + fa3 => PPi + AMP + fa3coa in the cytosol. FACOAL150(ISO) (EC 6.2.1.2, 6.2.1.3), no gene assigned.
- ATP + CoA + fa6 => PPi + AMP + fa6coa in the cytosol. FACOAL160(ISO) (EC 6.2.1.2, 6.2.1.3), no gene assigned.
- ATP + CoA + fa12 => PPi + AMP + fa12coa in the cytosol. FACOAL170(anteiso) (EC 6.2.1.2, 6.2.1.3), no gene assigned.
- ATP + CoA + fa11 => PPi + AMP + fa11coa in the cytosol. FACOAL170(ISO) (EC 6.2.1.2, 6.2.1.3), no gene assigned.
- H+ + NADH + (2E)-Dodecenoyl-[acp] => NAD + Dodecanoyl-ACP in the cytosol. Dodecanoyl-[acyl-carrier protein]:malonyl-CoA C-acyltransferase(decarboxylating, oxoacyl- and enoyl-reducing) (EC 1.3.1.9), encoded by CP001071_1_1645. KEGG R04724; MetaNetX MNXR109080.
- H+ + Dodecanoyl-ACP + Malonyl-acyl-carrierprotein- => CO2 + 3-oxotetradecanoyl-acp + ACP in the cytosol. dodecanoyl-[acyl-carrier-protein]:malonyl-[acyl-carrier-protein] C-acyltransferase (decarboxylating) (EC 2.3.1.179, 2.3.1.41), encoded by CP001071_1_1329 or CP001071_1_635. KEGG R04726; MetaNetX MNXR109082.
- NADP + HMA <=> H+ + NADPH + 3-oxotetradecanoyl-acp in the cytosol. (3R)-3-Hydroxytetradecanoyl-[acyl-carrier-protein]:NADP+ oxidoreductase (EC 1.1.1.100), no gene assigned. KEGG R04566; MetaNetX MNXR94944.
- H2O + Dodecanoyl-ACP => H+ + ACP + ddca in the cytosol. Dodecanoyl-[acyl-carrier-protein] hydrolase (EC 3.1.2.21), encoded by CP001071_1_1087 or CP001071_1_1099 or CP001071_1_1849 or CP001071_1_879. KEGG R04014; MetaNetX MNXR108591.
- ATP + CoA + ddca => PPi + H+ + AMP + Lauroyl-CoA in the cytosol. acyl-coenzyme A ligase (EC 6.2.1.2, 6.2.1.3), no gene assigned. MetaNetX MNXR120051.
- (R)-3-Hydroxybutanoyl-[acyl-carrier protein] => H2O + But-2-enoyl-[acyl-carrier protein] in the cytosol. (3R)-3-Hydroxybutanoyl-[acyl-carrier-protein] hydro-lyase (EC 4.2.1.59), encoded by CP001071_1_1928. KEGG R04428; MetaNetX MNXR94886.
- H+ + NADH + But-2-enoyl-[acyl-carrier protein] => NAD + Butyryl-ACP in the cytosol. Butyryl-[acyl-carrier protein]:malonyl-CoA C-acyltransferase(decarboxylating, oxoacyl- and enoyl-reducing) (EC 1.3.1.9), encoded by CP001071_1_1645. KEGG R04429; MetaNetX MNXR108883.
- H+ + Butyryl-ACP + Malonyl-acyl-carrierprotein- => CO2 + 3-Oxohexanoyl-[acp] + ACP in the cytosol. butyryl-[acyl-carrier protein]:malonyl-[acyl-carrier-protein] C-acyltransferase (decarboxylating) (EC 2.3.1.179, 2.3.1.41), encoded by CP001071_1_1329 or CP001071_1_635. KEGG R04952; MetaNetX MNXR109245.
- NADP + D-3-Hydroxyhexanoyl-[acp] <=> H+ + NADPH + 3-Oxohexanoyl-[acp] in the cytosol. (3R)-3-Hydroxyhexanoyl-[acyl-carrier-protein]:NADP+ oxidoreductase (EC 1.1.1.100), no gene assigned. KEGG R04953; MetaNetX MNXR94952.
- (R)-3-Hydroxyacyl-[acyl-carrier protein] <=> H2O + But-2-enoyl-[acyl-carrier protein] in the cytosol. 3-hydroxyacyl-[acyl-carrier-protein] dehydratase (n-C4:0) (EC 4.2.1.59), encoded by CP001071_1_1928.
- D-3-Hydroxyhexanoyl-[acp] <=> H2O + (2E)-Hexenoyl-[acp] in the cytosol. (3R)-3-Hydroxybutanoyl-[acyl-carrier-protein] hydro-lyase (EC 4.2.1.59), encoded by CP001071_1_1928. KEGG R04954; MetaNetX MNXR94887.
- H+ + NADH + (2E)-Hexenoyl-[acp] => NAD + Hexanoyl-ACP in the cytosol. Hexanoyl-[acyl-carrier protein]:malonyl-CoA C-acyltransferase(decarboxylating, oxoacyl- and enoyl-reducing) (EC 1.3.1.9), encoded by CP001071_1_1645. KEGG R04955; MetaNetX MNXR109246.
- H+ + Hexanoyl-ACP + Malonyl-acyl-carrierprotein- => CO2 + 3-oxooctanoyl-acp + ACP in the cytosol. hexanoyl-[acyl-carrier protein]:malonyl-[acyl-carrier-protein] C-acyltransferase (decarboxylating) (EC 2.3.1.179, 2.3.1.41), encoded by CP001071_1_1329 or CP001071_1_635. KEGG R04957; MetaNetX MNXR109248.
- NADP + (R)-3-Hydroxyoctanoyl-[acyl-carrier protein] <=> H+ + NADPH + 3-oxooctanoyl-acp in the cytosol. (3R)-3-Hydroxyoctanoyl-[acyl-carrier-protein]:NADP+ oxidoreductase (EC 1.1.1.100), no gene assigned. KEGG R04536; MetaNetX MNXR94953.
- R-3-hydroxypalmitoyl-acyl-carrierprotein- <=> H2O + (2E)-Hexadecenoyl-[acp] in the cytosol. (3R)-3-Hydroxypalmitoyl-[acyl-carrier-protein] hydro-lyase (EC 4.2.1.59), encoded by CP001071_1_1928. KEGG R04544; MetaNetX MNXR94881.
- H+ + NADH + (2E)-Hexadecenoyl-[acp] => NAD + hexadecanoyl-acp in the cytosol. Hexadecanoyl-[acyl-carrier protein]:malonyl-CoA C-acyltransferase(decarboxylating, oxoacyl- and enoyl-reducing) (EC 1.3.1.9), encoded by CP001071_1_1645. KEGG R04969; MetaNetX MNXR109258.
- H+ + NADH + (2E)-Hexadecenoyl-[acp] => NAD + Palmitoyl-ACP in the cytosol. trans hexadecenoyl-[acp] reductase (EC 1.3.1.9), encoded by CP001071_1_1645.
- H+ + Malonyl-acyl-carrierprotein- + Palmitoyl-ACP => CO2 + ACP + 3-Oxooctadecanoyl-[acyl-carrier protein] in the cytosol. 3-oxoacyl-[acyl-carrier-protein] synthase (n-C18:0) (EC 2.3.1.179, 2.3.1.41), encoded by CP001071_1_1329.
- H+ + NADPH + 3-Oxooctadecanoyl-[acyl-carrier protein] <=> NADP + R-3-Hydroxyoctadecanoyl-acyl-carrierprotein- in the cytosol. 3-oxoacyl-[acyl-carrier-protein] reductase (n-C18:0) (EC 1.1.1.100), no gene assigned.
- R-3-Hydroxyoctadecanoyl-acyl-carrierprotein- => H2O + trans-octadec-2-enoyl-[acyl-carrier protein] in the cytosol. 3-hydroxyacyl-[acyl-carrier-protein] dehydratase (n-C18:0) (EC 4.2.1.59), encoded by CP001071_1_1928. KEGG R07764; MetaNetX MNXR94883.
- (R)-3-Hydroxyoctanoyl-[acyl-carrier protein] => H2O + (2E)-Octenoyl-[acp] in the cytosol. (3R)-3-Hydroxybutanoyl-[acyl-carrier-protein] hydro-lyase (EC 4.2.1.59), encoded by CP001071_1_1928. KEGG R04537; MetaNetX MNXR94888.
- H+ + NADH + (2E)-Octenoyl-[acp] => NAD + Octanoyl-ACP in the cytosol. Octanoyl-[acyl-carrier protein]:malonyl-CoA C-acyltransferase(decarboxylating, oxoacyl- and enoyl-reducing) (EC 1.3.1.9), encoded by CP001071_1_1645. KEGG R04958; MetaNetX MNXR109249.
- H+ + Octanoyl-ACP + Malonyl-acyl-carrierprotein- => CO2 + 3-oxodecanoyl-acp + ACP in the cytosol. Octanoyl-[acyl-carrier protein]:malonyl-[acyl-carrier-protein] C-acyltransferase (decarboxylating) (EC 2.3.1.179, 2.3.1.41), encoded by CP001071_1_1329 or CP001071_1_635. KEGG R04960; MetaNetX MNXR109251.
- H+ + NADPH + 3-oxodecanoyl-acp => NADP + (R)-3-Hydroxydecanoyl-[acyl-carrier protein] in the cytosol. (3R)-3-Hydroxydecanoyl-[acyl-carrier-protein]:NADP+ oxidoreductase (EC 1.1.1.100), no gene assigned. KEGG R04534; MetaNetX MNXR94941.
- (R)-3-Hydroxydecanoyl-[acyl-carrier protein] <=> H2O + (2E)-Decenoyl-[acp] in the cytosol. (3R)-3-Hydroxybutanoyl-[acyl-carrier-protein] hydro-lyase (EC 4.2.1.59), encoded by CP001071_1_1928. KEGG R04535; MetaNetX MNXR94876.
- H+ + NADH + (2E)-Decenoyl-[acp] => NAD + Decanoyl-ACP in the cytosol. Decanoyl-[acyl-carrier protein]:malonyl-CoA C-acyltransferase(decarboxylating, oxoacyl- and enoyl-reducing) (EC 1.3.1.9), encoded by CP001071_1_1645. KEGG R04961; MetaNetX MNXR109252.
- H+ + Decanoyl-ACP + Malonyl-acyl-carrierprotein- => CO2 + 3-oxododecanoyl-acp + ACP in the cytosol. Decanoyl-[acyl-carrier protein]:malonyl-[acyl-carrier-protein] C-acyltransferase (decarboxylating) (EC 2.3.1.179, 2.3.1.41), encoded by CP001071_1_1329 or CP001071_1_635. KEGG R04963; MetaNetX MNXR109254.
- NADP + D-3-Hydroxydodecanoyl-[acp] <=> H+ + NADPH + 3-oxododecanoyl-acp in the cytosol. (3R)-3-Hydroxydodecanoyl-[acyl-carrier-protein]:NADP+ oxidoreductase (EC 1.1.1.100), no gene assigned. KEGG R04964; MetaNetX MNXR94942.
- H2O + Decanoyl-ACP => H+ + ACP + Decanoate in the cytosol. fatty-acyl-ACP hydrolase (EC 3.1.2.14), no gene assigned. KEGG R08158; MetaNetX MNXR111735.
- ATP + CoA + Decanoate => PPi + H+ + AMP + Decanoyl-CoA in the cytosol. fatty-acid--CoA ligase (decanoate), peroxisomal (EC 6.2.1.2, 6.2.1.3), no gene assigned. MetaNetX MNXR118203.
- H2O + Octanoyl-ACP => H+ + ACP + octanoate in the cytosol. fatty-acyl-ACP hydrolase (EC 3.1.2.14), no gene assigned. KEGG R08157; MetaNetX MNXR111734.
- ATP + CoA + octanoate => PPi + H+ + AMP + Octanoyl-CoA in the cytosol. octanoyl-CoA ligase (EC 6.2.1.2, 6.2.1.3), no gene assigned. MetaNetX MNXR99205.
- HMA <=> H2O + (2E)-Tetradecenoyl-[acp] in the cytosol. (3R)-3-Hydroxypalmitoyl-[acyl-carrier-protein] hydro-lyase (EC 4.2.1.59), encoded by CP001071_1_1928. KEGG R04568; MetaNetX MNXR94879.
- H+ + NADH + (2E)-Tetradecenoyl-[acp] => NAD + Myristoyl-ACP in the cytosol. Tetradecanoyl-[acyl-carrier protein]:malonyl-CoA C-acyltransferase(decarboxylating, oxoacyl- and enoyl-reducing) (EC 1.3.1.9), encoded by CP001071_1_1645. KEGG R04966; MetaNetX MNXR109255.
- H+ + Myristoyl-ACP + Malonyl-acyl-carrierprotein- => CO2 + 3-oxohexadecanoyl-acp + ACP in the cytosol. Tetradecanoyl-[acyl-carrier protein]:malonyl-[acyl-carrier-protein] C-acyltransferase (decarboxylating) (EC 2.3.1.179, 2.3.1.41), encoded by CP001071_1_1329 or CP001071_1_635. KEGG R04968; MetaNetX MNXR109257.
- NADP + R-3-hydroxypalmitoyl-acyl-carrierprotein- <=> H+ + NADPH + 3-oxohexadecanoyl-acp in the cytosol. (3R)-3-Hydroxypalmitoyl-[acyl-carrier-protein]:NADP+ oxidoreductase (EC 1.1.1.100), no gene assigned. KEGG R04543; MetaNetX MNXR94946.
- H2O + Myristoyl-ACP => H+ + ACP + Myristic acid in the cytosol. fatty-acyl-ACP hydrolase (EC 3.1.2.14), no gene assigned. KEGG R08159; MetaNetX MNXR111736.
- ATP + CoA + Myristic acid => PPi + H+ + AMP + Myristoyl-CoA in the cytosol. acyl-coenzyme A ligase (EC 6.2.1.2, 6.2.1.3), no gene assigned.
- NADP + (R)-3-Hydroxybutanoyl-[acyl-carrier protein] <=> H+ + NADPH + Acetoacetyl-ACP in the cytosol. (3R)-3-Hydroxybutanoyl-[acyl-carrier protein]:NADP+ oxidoreductase (EC 1.1.1.100), no gene assigned. KEGG R04533; MetaNetX MNXR94951.
- H+ + Malonyl-acyl-carrierprotein- + Acetyl-ACP => CO2 + Acetoacetyl-ACP + ACP in the cytosol. Acyl-[acyl-carrier-protein]:malonyl-[acyl-carrier-protein] C-acyltransferase (decarboxylating) (EC 2.3.1.179, 2.3.1.41), encoded by CP001071_1_1329 or CP001071_1_635. KEGG R04355; MetaNetX MNXR100912.
- H+ + NADPH + 4-methyl-3-oxo-hexanoyl-ACP <=> NADP + 4-methyl-3-hydroxy-hexanoyl-ACP in the cytosol. 4-methyl-3-oxo-hexanoyl-ACP:NADP+ oxidoreductase (EC 1.1.1.100), no gene assigned.
- H+ + NADPH + 6-methyl-3-oxo-octanoyl-ACP <=> NADP + 6-methyl-3-hydroxy-octanoyl-ACP in the cytosol. 6-methyl-3-oxo-octanoyl-ACP:NADP+ oxidoreductase (EC 1.1.1.100), no gene assigned.
- H+ + NADPH + 8-methyl-3-oxo-decanoyl-ACP <=> NADP + 8-methyl-3-hydroxy-decanoyl-ACP in the cytosol. 8-methyl-3-oxo-decanoyl-ACP:NADP+ oxidoreductase (EC 1.1.1.100), no gene assigned.
- H+ + NADPH + 10-methyl-3-oxo-dodecanoyl-ACP <=> NADP + 10-methyl-3-hydroxy-dodecanoyl-ACP in the cytosol. 10-methyl-3-oxo-dodecanoyl-ACP:NADP+ oxidoreductase (EC 1.1.1.100), no gene assigned.
- H+ + NADPH + 12-methyl-3-oxo-tetra-decanoyl-ACP <=> NADP + 12-methyl-3-hydroxy-tetra-decanoyl-ACP in the cytosol. 12-methyl-3-oxo-tetra-decanoyl-ACP:NADP+ oxidoreductase (EC 1.1.1.100), no gene assigned.
- H+ + NADPH + 14-methyl-3-oxo-hexa-decanoyl-ACP <=> NADP + 14-methyl-3-hydroxy-hexa-decanoyl-ACP in the cytosol. 14-methyl-3-oxo-hexa-decanoyl-ACP:NADP+ oxidoreductase (EC 1.1.1.100), no gene assigned.
- H+ + NADPH + 5-methyl-3-oxo-hexanoyl-ACP <=> NADP + 5-methyl-3-hydroxy-hexanoyl-ACP in the cytosol. 5-methyl-3-oxo-hexanoyl-ACP:NADP+ oxidoreductase (EC 1.1.1.100), no gene assigned.
- H+ + NADPH + 7-methyl-3-oxo-octanoyl-ACP <=> NADP + 7-methyl-3-hydroxy-octanoyl-ACP in the cytosol. 7-methyl-3-oxo-octanoyl-ACP:NADP+ oxidoreductase (EC 1.1.1.100), no gene assigned.
- H+ + NADPH + 9-methyl-3-oxo-decanoyl-ACP <=> NADP + 9-methyl-3-hydroxy-decanoyl-ACP in the cytosol. 9-methyl-3-oxo-decanoyl-ACP:NADP+ oxidoreductase (EC 1.1.1.100), no gene assigned.
- H+ + NADPH + 11-methyl-3-oxo-dodecanoyl-ACP <=> NADP + 11-methyl-3-hydroxy-dodecanoyl-ACP in the cytosol. 11-methyl-3-oxo-dodecanoyl-ACP:NADP+ oxidoreductase (EC 1.1.1.100), no gene assigned.
- H+ + NADPH + 13-methyl-3-oxo-tetra-decanoyl-ACP <=> NADP + 13-methyl-3-hydroxy-tetra-decanoyl-ACP in the cytosol. 13-methyl-3-oxo-tetra-decanoyl-ACP:NADP+ oxidoreductase (EC 1.1.1.100), no gene assigned.
- H+ + NADPH + 15-methyl-3-oxo-hexa-decanoyl-ACP <=> NADP + 15-methyl-3-hydroxy-hexa-decanoyl-ACP in the cytosol. 15-methyl-3-oxo-hexa-decanoyl-ACP:NADP+ oxidoreductase (EC 1.1.1.100), no gene assigned.
- H+ + NADPH + 4-methyl-3-oxo-pentanoyl-ACP <=> NADP + 4-methyl-3-hydroxy-pentanoyl-ACP in the cytosol. 4-methyl-3-oxo-pentanoyl-ACP:NADP+ oxidoreductase (EC 1.1.1.100), no gene assigned.
- H+ + NADPH + 6-methyl-3-oxo-heptanoyl-ACP <=> NADP + 6-methyl-3-hydroxy-heptanoyl-ACP in the cytosol. 6-methyl-3-oxo-heptanoyl-ACP:NADP+ oxidoreductase (EC 1.1.1.100), no gene assigned.
- H+ + NADPH + 8-methyl-3-oxo-nonanoyl-ACP <=> NADP + 8-methyl-3-hydroxy-nonanoyl-ACP in the cytosol. 8-methyl-3-oxo-nonanoyl-ACP:NADP+ oxidoreductase (EC 1.1.1.100), no gene assigned.
- H+ + NADPH + 10-methyl-3-oxo-undecanoyl-ACP <=> NADP + 10-methyl-3-hydroxy-undecanoyl-ACP in the cytosol. 10-methyl-3-oxo-undecanoyl-ACP:NADP+ oxidoreductase (EC 1.1.1.100), no gene assigned.
- H+ + NADPH + 12-methyl-3-oxo-tridecanoyl-ACP <=> NADP + 12-methyl-3-hydroxy-tridecanoyl-ACP in the cytosol. 12-methyl-3-oxo-tridecanoyl-ACP:NADP+ oxidoreductase (EC 1.1.1.100), no gene assigned.
- H+ + NADPH + 14-methyl-3-oxo-pentadecanoyl-ACP <=> NADP + 14-methyl-3-hydroxy-pentadecanoyl-ACP in the cytosol. 14-methyl-3-oxo-pentadecanoyl-ACP:NADP+ oxidoreductase (EC 1.1.1.100), no gene assigned.
- H+ + NADPH + 3-Oxooctodecanoyl-ACP <=> NADP + 3-Hydroxyoctodecanoyl-ACP in the cytosol. 3-Hydroxyoctodecanoyl-ACP:NADP+ oxidoreductase (EC 1.1.1.100), no gene assigned.
- H+ + NADH + trans-2,3-Dehydroacyl-[acyl-carrier protein] => NAD + Acyl-[acyl-carrier protein] in the cytosol. acyl-[acyl-carrier-protein]:NAD+ oxidoreductase (EC 1.3.1.9), encoded by CP001071_1_1645. KEGG R01403; MetaNetX MNXR106970.
- R-3-hydroxypalmitoyl-acyl-carrierprotein- <=> H2O + 2-Hexadecenoyl-[acyl-carrier protein] in the cytosol. (3R)-3-Hydroxypalmitoyl-[acyl-carrier protein] hydro-lyase (EC 4.2.1.59), encoded by CP001071_1_1928.
- H+ + NADH + (2E)-Octadecenoyl-[acp] => NAD + Stearoyl-[acyl-carrier protein] in the cytosol. rxn07579 (EC 1.3.1.9), encoded by CP001071_1_1645. KEGG R07765; MetaNetX MNXR111353.
- H2O + Stearoyl-[acyl-carrier protein] => H+ + ACP + ocdca in the cytosol. RXN-9548 (EC 3.1.2.14), no gene assigned.
- ATP + CoA + ocdca => PPi + H+ + AMP + strcoa in the cytosol. acyl-coenzyme A ligase (EC 6.2.1.2, 6.2.1.3), no gene assigned. MetaNetX MNXR99164.
- H+ + Malonyl-acyl-carrierprotein- + cis-dec-3-enoyl-[acyl-carrier protein] => CO2 + ACP + 3-oxo-cis-dodec-5-enoyl-[acyl-carrier protein] in the cytosol. 3-oxoacyl-[acyl-carrier-protein] synthase (n-C12:1) (EC 2.3.1.179, 2.3.1.41), encoded by CP001071_1_1329.
- H+ + NADPH + 3-oxo-cis-dodec-5-enoyl-[acyl-carrier protein] <=> NADP + (R)-3-hydroxy-cis-dodec-5-enoyl-[acyl-carrier protein] in the cytosol. 3-oxoacyl-[acyl-carrier-protein] reductase (n-C12:1) (EC 1.1.1.100), no gene assigned.
- (R)-3-hydroxy-cis-dodec-5-enoyl-[acyl-carrier protein] => H2O + trans-3-cis-5-dodecenoyl-[acyl-carrier protein] in the cytosol. 3-hydroxyacyl-[acyl-carrier-protein] dehydratase (n-C12:1) (EC 4.2.1.59), encoded by CP001071_1_1928.
- H+ + NADH + trans-3-cis-5-dodecenoyl-[acyl-carrier protein] <=> NAD + cis-dodec-5-enoyl-[acyl-carrier protein] in the cytosol. enoyl-[acyl-carrier-protein] reductase (NADH) (n-C12:1) (EC 1.3.1.9), encoded by CP001071_1_1645.
- H+ + Malonyl-acyl-carrierprotein- + cis-dodec-5-enoyl-[acyl-carrier protein] => CO2 + ACP + 3-oxo-cis-myristol-7-eoyl-[acyl-carrier protein] in the cytosol. 3-oxoacyl-[acyl-carrier-protein] synthase (n-C14:1) (EC 2.3.1.179, 2.3.1.41), encoded by CP001071_1_1329.
- H+ + NADPH + 3-oxo-cis-myristol-7-eoyl-[acyl-carrier protein] <=> NADP + (R)-3-hydroxy-cis-myristol-7-eoyl-[acyl-carrier protein] in the cytosol. 3-oxoacyl-[acyl-carrier-protein] reductase (n-C14:1) (EC 1.1.1.100), no gene assigned.
- (R)-3-hydroxy-cis-myristol-7-eoyl-[acyl-carrier protein] => H2O + trans-3-cis-7-myristoleoyl-[acyl-carrier protein] in the cytosol. 3-hydroxyacyl-[acyl-carrier-protein] dehydratase (n-C14:1) (EC 4.2.1.59), encoded by CP001071_1_1928.
- H+ + NADH + trans-3-cis-7-myristoleoyl-[acyl-carrier protein] <=> NAD + Tetradecenoyl-ACP in the cytosol. enoyl-[acyl-carrier-protein] reductase (NADH) (n-C14:1) (EC 1.3.1.9), encoded by CP001071_1_1645.
- H+ + Malonyl-acyl-carrierprotein- + Tetradecenoyl-ACP => CO2 + ACP + 3-oxo-cis-palm-9-eoyl-[acyl-carrier protein] in the cytosol. 3-oxoacyl-[acyl-carrier-protein] synthase (n-C16:1) (EC 2.3.1.179, 2.3.1.41), encoded by CP001071_1_1329.
- H+ + NADPH + 3-oxo-cis-palm-9-eoyl-[acyl-carrier protein] <=> NADP + (R)-3-hydroxy-cis-palm-9-eoyl-[acyl-carrier protein] in the cytosol. 3-oxoacyl-[acyl-carrier-protein] reductase (n-C16:1) (EC 1.1.1.100), no gene assigned.
- (R)-3-hydroxy-cis-palm-9-eoyl-[acyl-carrier protein] => H2O + trans-3-cis-9-palmitoleoyl-[acyl-carrier protein] in the cytosol. 3-hydroxyacyl-[acyl-carrier-protein] dehydratase (n-C16:1) (EC 4.2.1.59), encoded by CP001071_1_1928.
- H+ + NADH + trans-3-cis-9-palmitoleoyl-[acyl-carrier protein] <=> NAD + Hexadecenoyl-ACP in the cytosol. enoyl-[acyl-carrier-protein] reductase (NADH) (n-C16:1) (EC 1.3.1.9), encoded by CP001071_1_1645.
- H+ + Malonyl-acyl-carrierprotein- + Hexadecenoyl-ACP => CO2 + ACP + 3-oxo-cis-vacc-11-enoyl-[acyl-carrier protein] in the cytosol. 3-oxoacyl-[acyl-carrier-protein] synthase (n-C18:1) (EC 2.3.1.179, 2.3.1.41), encoded by CP001071_1_1329.
- H+ + NADPH + 3-oxo-cis-vacc-11-enoyl-[acyl-carrier protein] <=> NADP + (R)-3-hydroxy-cis-vacc-11-enoyl-[acyl-carrier protein] in the cytosol. 3-oxoacyl-[acyl-carrier-protein] reductase (n-C18:1) (EC 1.1.1.100), no gene assigned.
- (R)-3-hydroxy-cis-vacc-11-enoyl-[acyl-carrier protein] => H2O + trans-3-cis-11-vacceoyl-[acyl-carrier protein] in the cytosol. 3-hydroxyacyl-[acyl-carrier-protein] dehydratase (n-C18:1) (EC 4.2.1.59), encoded by CP001071_1_1928.
- H+ + NADH + trans-3-cis-11-vacceoyl-[acyl-carrier protein] <=> NAD + Octadecenoyl-ACP in the cytosol. enoyl-[acyl-carrier-protein] reductase (NADH) (n-C18:1) (EC 1.3.1.9), encoded by CP001071_1_1645.
- ATP [cytosol] + CoA [cytosol] + H+ [extracellular space] + Decanoate [extracellular space] => PPi [cytosol] + 2 H+ [cytosol] + AMP [cytosol] + Decanoyl-CoA [cytosol]. fatty-acid-CoA ligase (decanoate transport via vectoral Co-A coupling) (EC 6.2.1.2, 6.2.1.3), no gene assigned.
- ATP [cytosol] + CoA [cytosol] + H+ [extracellular space] + ddca [extracellular space] => PPi [cytosol] + 2 H+ [cytosol] + AMP [cytosol] + Lauroyl-CoA [cytosol]. fatty-acid-CoA ligase (dodecanoate transport via vectoral Co-A coupling) (EC 6.2.1.2, 6.2.1.3), no gene assigned.
- ATP [cytosol] + CoA [cytosol] + H+ [extracellular space] + Myristic acid [extracellular space] => PPi [cytosol] + 2 H+ [cytosol] + AMP [cytosol] + Myristoyl-CoA [cytosol]. fatty-acid-CoA ligase (tetradecanoate transport via vectoral Co-A coupling) (EC 6.2.1.2, 6.2.1.3), no gene assigned.
- ATP [cytosol] + CoA [cytosol] + H+ [extracellular space] + tetradecenoate [extracellular space] => PPi [cytosol] + H+ [cytosol] + AMP [cytosol] + Tetradecenoyl-CoA [cytosol]. fatty-acid-CoA ligase (tetradecenoate transport via vectoral Co-A coupling) (EC 6.2.1.2, 6.2.1.3), no gene assigned.
- ATP [cytosol] + CoA [cytosol] + H+ [extracellular space] + Palmitate [extracellular space] => PPi [cytosol] + 2 H+ [cytosol] + AMP [cytosol] + Palmitoyl-CoA [cytosol]. fatty-acid-CoA ligase (hexadecanoate transport via vectoral Co-A coupling) (EC 6.2.1.2, 6.2.1.3), no gene assigned.
- ATP [cytosol] + CoA [cytosol] + H+ [extracellular space] + hexadecenoate [extracellular space] => PPi [cytosol] + H+ [cytosol] + AMP [cytosol] + Hexadecenoyl-CoA [cytosol]. fatty-acid-CoA ligase (hexadecenoate transport via vectoral Co-A coupling) (EC 6.2.1.2, 6.2.1.3), no gene assigned.
- ATP [cytosol] + CoA [cytosol] + H+ [extracellular space] + ocdca [extracellular space] => PPi [cytosol] + 2 H+ [cytosol] + AMP [cytosol] + strcoa [cytosol]. fatty-acid-CoA ligase (octadecanoate transport via vectoral Co-A coupling) (EC 6.2.1.2, 6.2.1.3), no gene assigned.
- ATP [cytosol] + CoA [cytosol] + H+ [extracellular space] + octadecenoate [extracellular space] => PPi [cytosol] + H+ [cytosol] + AMP [cytosol] + Octadecenoyl-CoA [cytosol]. fatty-acid-CoA ligase (octadecenoate transport via vectoral Co-A coupling) (EC 6.2.1.2, 6.2.1.3), no gene assigned.
- ATP [cytosol] + CoA [cytosol] + H+ [extracellular space] + Hexanoate [extracellular space] => PPi [cytosol] + 2 H+ [cytosol] + AMP [cytosol] + Hexanoyl-CoA [cytosol]. fatty-acid-CoA ligase (hexanoate transport via vectoral Co-A coupling) (EC 6.2.1.2, 6.2.1.3), no gene assigned.
- ATP [cytosol] + CoA [cytosol] + H+ [extracellular space] + octanoate [extracellular space] => PPi [cytosol] + 2 H+ [cytosol] + AMP [cytosol] + Octanoyl-CoA [cytosol]. fatty-acid-CoA ligase (octanoate transport via vectoral Co-A coupling) (EC 6.2.1.2, 6.2.1.3), no gene assigned.
- ATP + CoA + octadecynoate => PPi + AMP + Octadecynoyl-CoA in the cytosol. fatty-acid--CoA ligase (octadecynoate) (EC 6.2.1.2, 6.2.1.3), no gene assigned.
- H2O + Octadecanoyl-ACP => H+ + ACP + ocdca in the cytosol. fatty-acyl-ACP hydrolase (EC 3.1.2.14), no gene assigned.
- ATP + CoA + Fatty acid (Iso-C16:1) <=> PPi + H+ + AMP + Iso-C16:1 CoA in the cytosol. fatty-acid--CoA ligase (Iso-C16:1) (EC 6.2.1.2, 6.2.1.3), no gene assigned.
- ATP + CoA + Fatty acid (Anteiso-C17:1) <=> PPi + H+ + AMP + Anteiso-C17:1 CoA in the cytosol. fatty-acid--CoA ligase (anteiso-C17:1) (EC 6.2.1.2, 6.2.1.3), no gene assigned.
- ATP + CoA + Fatty acid (Iso-C17:1) <=> PPi + H+ + AMP + Iso-C17:1 CoA in the cytosol. fatty-acid--CoA ligase (Iso-C17:1) (EC 6.2.1.2, 6.2.1.3), no gene assigned.
- ATP + CoA + fa1 => PPi + AMP + Iso-C14:0 CoA in the cytosol. fatty-acid--CoA ligase (Iso-C14:0) (EC 6.2.1.2, 6.2.1.3), no gene assigned.
- ATP + CoA + fa4 => PPi + AMP + Anteiso-C15:0 CoA in the cytosol. fatty-acid--CoA ligase (anteiso-C15:0) (EC 6.2.1.2, 6.2.1.3), no gene assigned.
- ATP + CoA + fa3 => PPi + AMP + Iso-C15:0 CoA in the cytosol. fatty-acid--CoA ligase (Iso-C15:0) (EC 6.2.1.2, 6.2.1.3), no gene assigned.
- ATP + CoA + fa6 => PPi + AMP + Iso-C16:0 CoA in the cytosol. fatty-acid--CoA ligase (Iso-C16:0) (EC 6.2.1.2, 6.2.1.3), no gene assigned.
- ATP + CoA + fa11 => PPi + AMP + Iso-C17:0 CoA in the cytosol. fatty-acid--CoA ligase (Iso-C17:0) (EC 6.2.1.2, 6.2.1.3), no gene assigned.
- ATP + CoA + Oleate => PPi + H+ + AMP + cis-octadec-9-enoyl-coa in the cytosol. acyl coa transferase (c18:1(c9)) (EC 6.2.1.2, 6.2.1.3), no gene assigned. MetaNetX MNXR122919.
- 12 H+ + 8 NADPH + 4 Malonyl-acyl-carrierprotein- + Iso-C6:0 ACP => 4 H2O + 4 CO2 + 8 NADP + 4 ACP + Iso-C14:0 ACP in the cytosol. b-ketoacyl synthetase (Iso-C14:0) (EC 2.3.1.179, 2.3.1.41), encoded by CP001071_1_1329.
- 12 H+ + 8 NADPH + 4 Malonyl-acyl-carrierprotein- + Iso-C7:0 ACP => 4 H2O + 4 CO2 + 8 NADP + 4 ACP + iso-C15:0 ACP in the cytosol. b-ketoacyl synthetase (Iso-C15:0) (EC 2.3.1.179, 2.3.1.41), encoded by CP001071_1_1329.
- 15 H+ + 10 NADPH + 5 Malonyl-acyl-carrierprotein- + Fatty Acid (n-C5:0 ACP) => 5 H2O + 5 CO2 + 10 NADP + 5 ACP + pentadecanoyl-ACP (n-C15:0ACP) in the cytosol. b-ketoacyl synthetase (C15:0) (EC 2.3.1.179, 2.3.1.41), encoded by CP001071_1_1329.
- 15 H+ + 10 NADPH + 5 Malonyl-acyl-carrierprotein- + Iso-C6:0 ACP => 5 H2O + 5 CO2 + 10 NADP + 5 ACP + Iso-C16:0 ACP in the cytosol. b-ketoacyl synthetase (Iso-C16:0) (EC 2.3.1.179, 2.3.1.41), encoded by CP001071_1_1329.
- 18 H+ + 12 NADPH + 6 Malonyl-acyl-carrierprotein- + Fatty Acid (n-C5:0 ACP) => 6 H2O + 6 CO2 + 12 NADP + 6 ACP + heptadecanoyl-ACP (n-C17:0ACP) in the cytosol. b-ketoacyl synthetase (C17:0) (EC 2.3.1.179, 2.3.1.41), encoded by CP001071_1_1329.